Pathway: Carbon metabolism - Methylomonas sp. EFPC3
KEGG pathway meec01200
Organism: Methylomonas sp. EFPC3 (Prokaryotes > Bacteria > other Gammaproteobacteria > Methylomonas)
The steps and any description are KEGG's general ones. This genome's genes are matched to them by orthology.
Only part of this genome's gene assignments is listed here.
Class: Pathway map

Carbon metabolism is the most basic aspect of life. This map presents an overall view of central carbon metabolism, where the number of carbons is shown for each compound denoted by a circle, excluding a cofactor (CoA, CoM, THF, or THMPT) that is replaced by an asterisk. The map contains carbon utilization pathways of glycolysis (map00010), pentose phosphate pathway (map00030), and citrate cycle (map00020), and six known carbon fixation pathways (map00710 and map00720) as well as some pathways of methane metabolism (map00680). The six carbon fixation pathways are: (1) reductive pentose phosphate cycle (Calvin cycle) in plants and cyanobacteria that perform oxygenic photosynthesis, (2) reductive citrate cycle in photosynthetic green sulfur bacteria and some chemolithoautotrophs, (3) 3-hydroxypropionate bi-cycle in photosynthetic green nonsulfur bacteria, two variants of 4-hydroxybutyrate pathways in Crenarchaeota called (4) hydroxypropionate-hydroxybutyrate cycle and (5) dicarboxylate-hydroxybutyrate cycle, and (6) reductive acetyl-CoA pathway in methanogenic bacteria.

## Glycolysis, core module involving three-carbon compounds (module M00002, complete in this genome)
1) Glycerone phosphate <=> D-Glyceraldehyde 3-phosphate. D-Glyceraldehyde 3-phosphate <=> Glycerone phosphate (R01015, EC 5.3.1.1). Catalysed by triosephosphate isomerase (TIM): tpiA (PL263_19285).
2) D-Glyceraldehyde 3-phosphate <=> 3-Phospho-D-glyceroyl phosphate. Reaction R01061 or R01063.
3) 3-Phospho-D-glyceroyl phosphate <=> 3-Phospho-D-glycerate. Reaction R01512.
4) 3-Phospho-D-glycerate <=> 2-Phospho-D-glycerate. 2-Phospho-D-glycerate <=> 3-Phospho-D-glycerate (R01518, EC 5.4.2.12). Catalysed by 2,3-bisphosphoglycerate-independent phosphoglycerate mutase: gpmI (PL263_05855).
5) 2-Phospho-D-glycerate <=> Phosphoenolpyruvate. 2-Phospho-D-glycerate <=> Phosphoenolpyruvate + H2O (R00658, EC 4.2.1.11). Catalysed by enolase 1/2/3: eno (PL263_09995).
6) Phosphoenolpyruvate => Pyruvate. ATP + Pyruvate <=> ADP + Phosphoenolpyruvate (R00200, EC 2.7.1.40). Catalysed by pyruvate kinase: pyk (PL263_08545).

## Pentose phosphate pathway, non-oxidative phase, fructose-6P => ribose-5P (module M00007, complete in this genome)
1) D-Fructose 6-phosphate + D-Glyceraldehyde 3-phosphate <=> D-Erythrose 4-phosphate + D-Xylulose 5-phosphate (R01067, EC 2.2.1.1). Catalysed by transketolase: tkt (PL263_11800), tkt (PL263_12105).
2) D-Erythrose 4-phosphate + D-Fructose 6-phosphate <=> Sedoheptulose 7-phosphate + D-Glyceraldehyde 3-phosphate. Reaction R08575.
3) Sedoheptulose 7-phosphate + D-Glyceraldehyde 3-phosphate <=> D-Ribose 5-phosphate + D-Xylulose 5-phosphate (R01641, EC 2.2.1.1). Catalysed by transketolase: tkt.
4) D-Xylulose 5-phosphate <=> D-Ribulose 5-phosphate. D-Ribulose 5-phosphate <=> D-Xylulose 5-phosphate (R01529, EC 5.1.3.1). Catalysed by ribulose-phosphate 3-epimerase: rpe (PL263_06925).
5) D-Ribulose 5-phosphate <=> D-Ribose 5-phosphate. D-Ribose 5-phosphate <=> D-Ribulose 5-phosphate (R01056, EC 5.3.1.6). Catalysed by ribose 5-phosphate isomerase A: rpiA (PL263_03460), rpiA (PL263_18895).

## Glycine cleavage system (module M00621, complete in this genome)
1) Glycine + Lipoylprotein <=> [Protein]-S8-aminomethyldihydrolipoyllysine + CO2 (R03425, EC 1.4.4.2). Catalysed by glycine cleavage system P protein (glycine dehydrogenase): gcvP (PL263_19580).
2) [Protein]-S8-aminomethyldihydrolipoyllysine + Tetrahydrofolate <=> Dihydrolipoylprotein + 5,10-Methylenetetrahydrofolate + Ammonia (R04125, EC 2.1.2.10). Catalysed by glycine cleavage system T protein (aminomethyltransferase): gcvT (PL263_19575).
3) Dihydrolipoylprotein => Lipoylprotein. Dihydrolipoylprotein + NAD+ <=> Lipoylprotein + NADH + H+ (R03815, EC 1.8.1.4). Catalysed by dihydrolipoyl dehydrogenase: lpdA (PL263_16305).
4) From the substrate of step 2: Glycine + Tetrahydrofolate => Ammonia + 5,10-Methylenetetrahydrofolate. Glycine + Tetrahydrofolate + NAD+ <=> 5,10-Methylenetetrahydrofolate + Ammonia + CO2 + NADH + H+ (R01221, EC 1.4.1.27). Catalysed by glycine cleavage system P protein (glycine dehydrogenase): gcvP; dihydrolipoyl dehydrogenase: lpdA; glycine cleavage system T protein (aminomethyltransferase): gcvT; glycine cleavage system H protein: gcvH (PL263_17235).

## Serine biosynthesis, glycerate-3P => serine (module M00020, complete in this genome)
1) 3-Phospho-D-glycerate => 3-Phosphonooxypyruvate. 3-Phospho-D-glycerate + NAD+ <=> 3-Phosphonooxypyruvate + NADH + H+ (R01513, EC 1.1.1.95). Catalysed by D-3-phosphoglycerate dehydrogenase / 2-oxoglutarate reductase: serA (PL263_18150).
2) 3-Phosphonooxypyruvate => O-Phospho-L-serine. O-Phospho-L-serine + 2-Oxoglutarate <=> 3-Phosphonooxypyruvate + L-Glutamate (R04173, EC 2.6.1.52). Catalysed by phosphoserine aminotransferase: serC (PL263_05600).
3) O-Phospho-L-serine => L-Serine. O-Phospho-L-serine + H2O <=> L-Serine + Orthophosphate (R00582, EC 3.1.3.3). Catalysed by phosphoserine phosphatase: PL263_18155.

## Entner-Doudoroff pathway, glucose-6P => glyceraldehyde-3P + pyruvate (module M00008, complete in this genome)
1) beta-D-Glucose 6-phosphate => D-Glucono-1,5-lactone 6-phosphate. beta-D-Glucose 6-phosphate + NADP+ <=> D-Glucono-1,5-lactone 6-phosphate + NADPH + H+ (R02736, EC 1.1.1.363, 1.1.1.49). Catalysed by glucose-6-phosphate 1-dehydrogenase: zwf (PL263_06875), zwf (PL263_10130).
2) D-Glucono-1,5-lactone 6-phosphate => 6-Phospho-D-gluconate. D-Glucono-1,5-lactone 6-phosphate + H2O <=> 6-Phospho-D-gluconate (R02035, EC 3.1.1.31). Catalysed by 6-phosphogluconolactonase: pgl (PL263_06880).
3) 6-Phospho-D-gluconate => 2-Dehydro-3-deoxy-6-phospho-D-gluconate. 6-Phospho-D-gluconate <=> 2-Dehydro-3-deoxy-6-phospho-D-gluconate + H2O (R02036, EC 4.2.1.12). Catalysed by phosphogluconate dehydratase: edd (PL263_06890).
4) 2-Dehydro-3-deoxy-6-phospho-D-gluconate <=> D-Glyceraldehyde 3-phosphate + Pyruvate. Reaction R05605.

## Pentose phosphate pathway, archaea, fructose-6P => ribose-5P (module M00580, complete in this genome)
1) D-Fructose 6-phosphate <=> D-arabino-Hex-3-ulose 6-phosphate. D-arabino-Hex-3-ulose 6-phosphate <=> D-Fructose 6-phosphate (R05339, EC 5.3.1.27). Catalysed by 6-phospho-3-hexuloisomerase: hxlB (PL263_12110).
2) D-arabino-Hex-3-ulose 6-phosphate <=> D-Ribulose 5-phosphate. D-Ribulose 5-phosphate + Formaldehyde <=> D-arabino-Hex-3-ulose 6-phosphate (R05338, EC 4.1.2.43). Catalysed by 3-hexulose-6-phosphate synthase: hxlA (PL263_11805), hxlA (PL263_12115).
3) D-Ribulose 5-phosphate <=> D-Ribose 5-phosphate. Reaction R01056 (rpiA), as in step 5 of module M00007.

## Pyruvate oxidation, pyruvate => acetyl-CoA (module M00307, complete in this genome)
1) Pyruvate + Thiamin diphosphate => 2-(alpha-Hydroxyethyl)thiamine diphosphate. Pyruvate + Thiamin diphosphate <=> 2-(alpha-Hydroxyethyl)thiamine diphosphate + CO2 (R00014, EC 1.2.4.1). Catalysed by pyruvate dehydrogenase E1 component: aceE (PL263_16680).
2) 2-(alpha-Hydroxyethyl)thiamine diphosphate + Enzyme N6-(lipoyl)lysine <=> [Dihydrolipoyllysine-residue acetyltransferase] S-acetyldihydrolipoyllysine + Thiamin diphosphate (R03270, EC 1.2.4.1). Catalysed by pyruvate dehydrogenase E1 component: aceE.
3) [Dihydrolipoyllysine-residue acetyltransferase] S-acetyldihydrolipoyllysine => Acetyl-CoA + Enzyme N6-(dihydrolipoyl)lysine. Acetyl-CoA + Enzyme N6-(dihydrolipoyl)lysine <=> CoA + [Dihydrolipoyllysine-residue acetyltransferase] S-acetyldihydrolipoyllysine (R02569, EC 2.3.1.12). Catalysed by pyruvate dehydrogenase E2 component (dihydrolipoyllysine-residue acetyltransferase): aceF (PL263_16685).
  Alternative to steps 1-3: Pyruvate => Acetyl-CoA. Pyruvate + CoA + NAD+ <=> Acetyl-CoA + CO2 + NADH + H+ (R00209, EC 1.2.1.104). Catalysed by pyruvate dehydrogenase E1 component: aceE; dihydrolipoyl dehydrogenase: lpdA; pyruvate dehydrogenase E2 component (dihydrolipoyllysine-residue acetyltransferase): aceF. Alternatively: 2 Reduced ferredoxin + Acetyl-CoA + CO2 + 2 H+ <=> 2 Oxidized ferredoxin + Pyruvate + CoA (R01196, EC 1.2.7.1). Catalysed by pyruvate-ferredoxin/flavodoxin oxidoreductase: nifJ (PL263_00900). Alternatively: Pyruvate + CoA + Oxidized flavodoxin <=> Acetyl-CoA + CO2 + Reduced flavodoxin (R10866, EC 1.2.8.1). Catalysed by pyruvate-ferredoxin/flavodoxin oxidoreductase: nifJ.
4) Enzyme N6-(dihydrolipoyl)lysine => Enzyme N6-(lipoyl)lysine. Enzyme N6-(dihydrolipoyl)lysine + NAD+ <=> Enzyme N6-(lipoyl)lysine + NADH + H+ (R07618, EC 1.8.1.4). Catalysed by dihydrolipoyl dehydrogenase: lpdA.

## Pentose phosphate pathway (Pentose phosphate cycle) (module M00004, partly present)
1) beta-D-Glucose 6-phosphate => D-Glucono-1,5-lactone 6-phosphate. Reaction R02736 (zwf), as in step 1 of module M00008. Alternatively: beta-D-Glucose 6-phosphate + NAD+ <=> D-Glucono-1,5-lactone 6-phosphate + NADH + H+ (R10907, EC 1.1.1.363). Catalysed by glucose-6-phosphate 1-dehydrogenase: zwf.
2) D-Glucono-1,5-lactone 6-phosphate => 6-Phospho-D-gluconate. Reaction R02035 (pgl), as in step 2 of module M00008.
3) 6-Phospho-D-gluconate => D-Ribulose 5-phosphate. Reaction R01528 or R10221.
4) D-Ribulose 5-phosphate <=> D-Xylulose 5-phosphate. Reaction R01529 (rpe), as in step 4 of module M00007.
5) From the product of step 3: D-Ribulose 5-phosphate <=> D-Ribose 5-phosphate. Reaction R01056 (rpiA), as in step 5 of module M00007.
6) D-Ribose 5-phosphate + D-Xylulose 5-phosphate <=> Sedoheptulose 7-phosphate + D-Glyceraldehyde 3-phosphate. Reaction R01641 (tkt), as in step 3 of module M00007.
7) Sedoheptulose 7-phosphate + D-Glyceraldehyde 3-phosphate <=> D-Erythrose 4-phosphate + D-Fructose 6-phosphate. Reaction R08575.
8) D-Erythrose 4-phosphate + D-Xylulose 5-phosphate <=> D-Fructose 6-phosphate + D-Glyceraldehyde 3-phosphate. Reaction R01067 (tkt), as in step 1 of module M00007.
9) D-Fructose 6-phosphate <=> alpha-D-Glucose 6-phosphate. alpha-D-Glucose 6-phosphate <=> D-Fructose 6-phosphate (R13199, EC 5.3.1.9). Catalysed by glucose-6-phosphate isomerase: pgi (PL263_12320).
10) alpha-D-Glucose 6-phosphate <=> beta-D-Glucose 6-phosphate (R02739, EC 5.3.1.9). Catalysed by glucose-6-phosphate isomerase: pgi.

## Reductive citrate cycle (Arnon-Buchanan cycle) (module M00173, partly present)
1) Acetyl-CoA <=> Pyruvate. Reaction R01196 (nifJ), as in the alternative to steps 1-3 of module M00307. Alternatively: Reaction R10866 (nifJ), as in the alternative to steps 1-3 of module M00307.
2) Pyruvate => Phosphoenolpyruvate. ATP + Pyruvate + H2O <=> AMP + Phosphoenolpyruvate + Orthophosphate (R00199, EC 2.7.9.2). Catalysed by pyruvate, water dikinase: ppsA (PL263_02600). Alternatively: ATP + Pyruvate + Orthophosphate <=> AMP + Phosphoenolpyruvate + Diphosphate (R00206, EC 2.7.9.1). Catalysed by pyruvate, orthophosphate dikinase: ppdK (PL263_06210).
3) Phosphoenolpyruvate => Oxaloacetate. Orthophosphate + Oxaloacetate <=> H2O + Phosphoenolpyruvate + CO2 (R00345, EC 4.1.1.31). Catalysed by phosphoenolpyruvate carboxylase: ppc (PL263_06305).
  Alternative to steps 2-3: Pyruvate => Oxaloacetate. ATP + Pyruvate + HCO3- <=> ADP + Orthophosphate + Oxaloacetate (R00344, EC 6.4.1.1). Catalysed by pyruvate carboxylase subunit A: PL263_16835; pyruvate carboxylase subunit B: oadA (PL263_16840).
4) Oxaloacetate <=> (S)-Malate. Reaction R00342.
5) (S)-Malate <=> Fumarate. Reaction R01082.
6) Fumarate <=> Succinate. Quinone + Succinate <=> Hydroquinone + Fumarate (R02164, EC 1.3.5.1). Catalysed by succinate dehydrogenase flavoprotein subunit: sdhA (PL263_06180); succinate dehydrogenase iron-sulfur subunit: PL263_06175; succinate dehydrogenase cytochrome b subunit: sdhC (PL263_06190); succinate dehydrogenase membrane anchor subunit: sdhD (PL263_06185).
7) Succinate <=> Succinyl-CoA. ATP + Succinate + CoA <=> ADP + Orthophosphate + Succinyl-CoA (R00405, EC 6.2.1.5). Catalysed by succinyl-CoA synthetase alpha subunit: sucD (PL263_11180); succinyl-CoA synthetase beta subunit: sucC (PL263_11175).
8) Succinyl-CoA <=> 2-Oxoglutarate. Reaction R01197.
9) 2-Oxoglutarate <=> Isocitrate. Reaction R00267.
10) Isocitrate => cis-Aconitate. Isocitrate <=> cis-Aconitate + H2O (R01900, EC 4.2.1.3). Catalysed by aconitate hydratase 2 / 2-methylisocitrate dehydratase: acnB (PL263_03790).
11) cis-Aconitate => Citrate. Citrate <=> cis-Aconitate + H2O (R01325, EC 4.2.1.3). Catalysed by aconitate hydratase 2 / 2-methylisocitrate dehydratase: acnB.
12) Citrate => (3S)-Citryl-CoA. Reaction R01322.
13) (3S)-Citryl-CoA => Oxaloacetate + Acetyl-CoA. Reaction R00354.

## Glycolysis (Embden-Meyerhof pathway), glucose => pyruvate (module M00001, partly present)
1) alpha-D-Glucose => alpha-D-Glucose 6-phosphate. ATP + alpha-D-Glucose <=> ADP + alpha-D-Glucose 6-phosphate (R01786, EC 2.7.1.2). Catalysed by glucokinase: glk (PL263_17685).
2) alpha-D-Glucose 6-phosphate <=> D-Fructose 6-phosphate. Reaction R13199 (pgi), as in step 9 of module M00004.
3) D-Fructose 6-phosphate => D-Fructose 1,6-bisphosphate. Reaction R00756 or R05805.
4) D-Fructose 1,6-bisphosphate <=> Glycerone phosphate + D-Glyceraldehyde 3-phosphate (R01068, EC 4.1.2.13). Catalysed by fructose-bisphosphate aldolase, class II: fba (PL263_10760), fbaA (PL263_12090).
5) Glycerone phosphate <=> D-Glyceraldehyde 3-phosphate. Reaction R01015 (tpiA), as in step 1 of module M00002.
6) D-Glyceraldehyde 3-phosphate <=> 3-Phospho-D-glyceroyl phosphate. Reaction R01061 or R01063.
7) 3-Phospho-D-glyceroyl phosphate <=> 3-Phospho-D-glycerate. Reaction R01512.
8) 3-Phospho-D-glycerate <=> 2-Phospho-D-glycerate. Reaction R01518 (gpmI), as in step 4 of module M00002.
9) 2-Phospho-D-glycerate <=> Phosphoenolpyruvate. Reaction R00658 (eno), as in step 5 of module M00002.
10) Phosphoenolpyruvate => Pyruvate. Reaction R00200 (pyk), as in step 6 of module M00002.

## Further reactions
  Acetyl-CoA => Malonyl-CoA. ATP + Acetyl-CoA + HCO3- <=> ADP + Orthophosphate + Malonyl-CoA (R00742, EC 6.4.1.2). Catalysed by acetyl-CoA carboxylase, biotin carboxylase subunit: accC (PL263_08495); acetyl-CoA carboxylase biotin carboxyl carrier protein: accB (PL263_08500).
  D-Erythrose 4-phosphate + Glycerone phosphate => Sedoheptulose 1,7-bisphosphate. Sedoheptulose 1,7-bisphosphate <=> Glycerone phosphate + D-Erythrose 4-phosphate (R01829, EC 4.1.2.13). Catalysed by fructose-bisphosphate aldolase, class II: fba, fbaA.
  D-Glycerate => 2-Phospho-D-glycerate. D-Glycerate + ATP <=> 2-Phospho-D-glycerate + ADP (R08572, EC 2.7.1.165). Catalysed by glycerate 2-kinase: PL263_03875.
  (S)-Malate => L-Malyl-CoA. ATP + (S)-Malate + CoA <=> ADP + Orthophosphate + L-Malyl-CoA (R01256, EC 6.2.1.9). Catalysed by malate-CoA ligase subunit alpha: sucD (PL263_02085).
  Formylmethanofuran => 5-Formyl-5,6,7,8-tetrahydromethanopterin. Formylmethanofuran + 5,6,7,8-Tetrahydromethanopterin <=> Methanofuran + 5-Formyl-5,6,7,8-tetrahydromethanopterin (R03390, EC 2.3.1.101). Catalysed by formylmethanofuran--tetrahydromethanopterin N-formyltransferase: fhcD (PL263_11500).
  5-Formyl-5,6,7,8-tetrahydromethanopterin <=> 5,10-Methenyltetrahydromethanopterin. 5,10-Methenyltetrahydromethanopterin + H2O <=> 5-Formyl-5,6,7,8-tetrahydromethanopterin + H+ (R03464, EC 3.5.4.27). Catalysed by methenyltetrahydromethanopterin cyclohydrolase: mch (PL263_06405).
  Acetyl phosphate <=> Acetyl-CoA. Acetyl-CoA + Orthophosphate <=> CoA + Acetyl phosphate (R00230, EC 2.3.1.8). Catalysed by phosphate acetyltransferase: pta (PL263_00440).
  Acetate => Acetyl-CoA. ATP + Acetate + CoA <=> AMP + Diphosphate + Acetyl-CoA (R00235, EC 6.2.1.1). Catalysed by acetyl-CoA synthetase: acs (PL263_04765).
  Citrate <=> Isocitrate (R01324, EC 4.2.1.3). Catalysed by aconitate hydratase 2 / 2-methylisocitrate dehydratase: acnB.
  O-Acetyl-L-serine + Hydrogen sulfide => L-Cysteine. O-Acetyl-L-serine + Hydrogen sulfide <=> L-Cysteine + Acetate (R00897, EC 2.5.1.47). Catalysed by cysteine synthase: cysK (PL263_03565), cysK (PL263_05735).
  (Z)-But-2-ene-1,2,3-tricarboxylate <=> (2S,3R)-3-Hydroxybutane-1,2,3-tricarboxylate. (2S,3R)-3-Hydroxybutane-1,2,3-tricarboxylate <=> (Z)-But-2-ene-1,2,3-tricarboxylate + H2O (R04425, EC 4.2.1.99). Catalysed by aconitate hydratase 2 / 2-methylisocitrate dehydratase: acnB.
  2-Oxoglutarate => Succinyl-CoA. 2-Oxoglutarate + CoA + NAD+ <=> Succinyl-CoA + CO2 + NADH + H+ (R08549, EC 1.2.1.105). Catalysed by dihydrolipoyl dehydrogenase: lpdA; 2-oxoglutarate dehydrogenase E2 component (dihydrolipoamide succinyltransferase): odhB (PL263_03005).
  alpha-D-Glucose 6-phosphate <=> beta-D-Fructose 6-phosphate (R02740, EC 5.3.1.9). Catalysed by glucose-6-phosphate isomerase: pgi.
  L-Serine => Ammonia + Pyruvate. L-Serine <=> Pyruvate + Ammonia (R00220, EC 4.3.1.19). Catalysed by threonine dehydratase: ilvA (PL263_03465).
  Formate => CO2. Formate + NAD+ <=> H+ + CO2 + NADH (R00519, EC 1.17.1.9). Catalysed by formate dehydrogenase major subunit: fdhF (PL263_09925); formate dehydrogenase subunit gamma: PL263_09915.
  Formaldehyde => 5,10-Methylenetetrahydromethanopterin. 5,6,7,8-Tetrahydromethanopterin + Formaldehyde <=> 5,10-Methylenetetrahydromethanopterin + H2O (R08058, EC 4.2.1.147). Catalysed by 5,6,7,8-tetrahydromethanopterin hydro-lyase: fae (PL263_06420), fae (PL263_08960), fae (PL263_17595).

## Modules complete in this genome
  Serine biosynthesis, glycerate-3P => serine (M00020)
  Cysteine biosynthesis, serine => cysteine (M00021)
  Citrate cycle, first carbon oxidation, oxaloacetate => 2-oxoglutarate (M00010)
  Citrate cycle, second carbon oxidation, 2-oxoglutarate => oxaloacetate (M00011)
  Glycolysis, core module involving three-carbon compounds (M00002)
  Pentose phosphate pathway, non-oxidative phase, fructose-6P => ribose-5P (M00007)
  Entner-Doudoroff pathway, glucose-6P => glyceraldehyde-3P + pyruvate (M00008)
  Glycine cleavage system (M00621)
  Phosphate acetyltransferase-acetate kinase pathway, acetyl-CoA => acetate (M00579)
  Pentose phosphate pathway, archaea, fructose-6P => ribose-5P (M00580)
  Pyruvate oxidation, pyruvate => acetyl-CoA (M00307)
